Fatty acid biosynthesis (odd-chain) in an organism or community that the file does not name
Subsystem of modelColonErrors (franciscozorrilla/Chalmers-iGEM2018), a genome-scale metabolic model of an organism or community that the file does not name. It holds 29 reactions.

1. HMR_2227, EC 2.3.1.85
   [ACP] + propanoyl-CoA => CoA + propanoyl-[ACP]  (cytosol)

2. HMR_2228, EC 2.3.1.85
   malonyl-[ACP] + propanoyl-[ACP] => [ACP] + 3-oxopentanoyl-[ACP] + CO2  (cytosol)

3. HMR_2229, EC 2.3.1.85
   3-oxopentanoyl-[ACP] + H+ + NADPH => 3-hydroxypentanoyl-[ACP] + NADP+  (cytosol)

4. HMR_2230, EC 2.3.1.85
   3-hydroxypentanoyl-[ACP] => (2E)-pentenoyl-[ACP] + H2O  (cytosol)

5. HMR_2231, EC 2.3.1.85
   (2E)-pentenoyl-[ACP] + H+ + NADPH => NADP+ + pentanoyl-[ACP]  (cytosol)

6. HMR_2232, EC 2.3.1.85
   malonyl-[ACP] + pentanoyl-[ACP] => [ACP] + 3-oxoheptanoyl-[ACP] + CO2  (cytosol)

7. HMR_2233, EC 2.3.1.85
   3-oxoheptanoyl-[ACP] + H+ + NADPH => 3-hydroxyheptanoyl-[ACP] + NADP+  (cytosol)

8. HMR_2234, EC 2.3.1.85
   3-hydroxyheptanoyl-[ACP] => (2E)-heptenoyl-[ACP] + H2O  (cytosol)

9. HMR_2235, EC 2.3.1.85
   (2E)-heptenoyl-[ACP] + H+ + NADPH => heptanoyl-[ACP] + NADP+  (cytosol)

10. HMR_2236, EC 2.3.1.85
   heptanoyl-[ACP] + malonyl-[ACP] => [ACP] + 3-oxononanoyl-[ACP] + CO2  (cytosol)

11. HMR_2237, EC 2.3.1.85
   3-oxononanoyl-[ACP] + H+ + NADPH => 3-hydroxynonanoyl-[ACP] + NADP+  (cytosol)

12. HMR_2238, EC 2.3.1.85
   3-hydroxynonanoyl-[ACP] => (2E)-nonenoyl-[ACP] + H2O  (cytosol)

13. HMR_2239, EC 2.3.1.85
   (2E)-nonenoyl-[ACP] + H+ + NADPH => NADP+ + nonanoyl-[ACP]  (cytosol)

14. HMR_2240, EC 2.3.1.85
   malonyl-[ACP] + nonanoyl-[ACP] => [ACP] + 3-oxoundecanoyl-[ACP] + CO2  (cytosol)

15. HMR_2241, EC 2.3.1.85
   3-oxoundecanoyl-[ACP] + H+ + NADPH => 3-hydroxyundecanoyl-[ACP] + NADP+  (cytosol)

16. HMR_2242, EC 2.3.1.85
   3-hydroxyundecanoyl-[ACP] => (2E)-undecenoyl-[ACP] + H2O  (cytosol)

17. HMR_2243, EC 2.3.1.85
   (2E)-undecenoyl-[ACP] + H+ + NADPH => NADP+ + undecanoyl-[ACP]  (cytosol)

18. HMR_2244, EC 2.3.1.85
   malonyl-[ACP] + undecanoyl-[ACP] => [ACP] + 3-oxotridecanoyl-[ACP] + CO2  (cytosol)

19. HMR_2245, EC 2.3.1.85
   3-oxotridecanoyl-[ACP] + H+ + NADPH => 3-hydroxytridecanoyl-[ACP] + NADP+  (cytosol)

20. HMR_2246, EC 2.3.1.85
   3-hydroxytridecanoyl-[ACP] => (2E)-tridecenoyl-[ACP] + H2O  (cytosol)

21. HMR_2247, EC 2.3.1.85
   (2E)-tridecenoyl-[ACP] + H+ + NADPH => NADP+ + tridecanoyl-[ACP]  (cytosol)

22. HMR_2249, EC 2.3.1.85
   malonyl-[ACP] + tridecanoyl-[ACP] => [ACP] + 3-oxopentadecanoyl-[ACP] + CO2  (cytosol)

23. HMR_2250, EC 2.3.1.85
   3-oxopentadecanoyl-[ACP] + H+ + NADPH => 3-hydroxypentadecanoyl-[ACP] + NADP+  (cytosol)

24. HMR_2251, EC 2.3.1.85
   3-hydroxypentadecanoyl-[ACP] => (2E)-pentadecenoyl-[ACP] + H2O  (cytosol)

25. HMR_2252, EC 2.3.1.85
   (2E)-pentadecenoyl-[ACP] + H+ + NADPH => NADP+ + pentadecanoyl-[ACP]  (cytosol)

26. HMR_2254, EC 2.3.1.85
   malonyl-[ACP] + pentadecanoyl-[ACP] => [ACP] + 3-oxoheptadecanoyl-[ACP] + CO2  (cytosol)

27. HMR_2255, EC 2.3.1.85
   3-oxoheptadecanoyl-[ACP] + H+ + NADPH => 3-hydroxyheptadecanoyl-[ACP] + NADP+  (cytosol)

28. HMR_2256, EC 2.3.1.85
   3-hydroxyheptadecanoyl-[ACP] => (2E)-heptadecenoyl-[ACP] + H2O  (cytosol)

29. HMR_2257, EC 2.3.1.85
   (2E)-heptadecenoyl-[ACP] + H+ + NADPH => heptadecanoyl-[ACP] + NADP+  (cytosol)